choline biosynthesis III in Ectocarpus
Subsystem of 16bestgem Ectocarpus sp7, a genome-scale metabolic model of Ectocarpus. It holds 3 reactions and 12 genes.

1. CTP:choline-phosphate cytidylyltransferase (2.7.7.15-RXN)
   CTP + phosphocholine + H+ -> CDP-choline + diphosphate  (cytosol)
   Genes: (Ec_18_003790_2) or (Ec_15_001610_1) or (Ec_26_005010_1) or (Ec_07_004830_2 and Ec_07_004830_1 and Ec_07_004830_3)

2. diacylglycerol cholinephosphotransferase (RXN-5781)
   a 1,2-diacyl-sn-glycerol + CDP-choline <-> a phosphatidylcholine + CMP + H+  (cytosol)
   Genes: (Ec_14_003790_1) or (Ec_05_001740_1) or (Ec_24_001810_1) or (Ec_01_005380_1) or (Ec_25_002990_2)

3. N-acylphosphatidylethanolamine-specific phospholipase D (PHOSCHOL-RXN)
   a phosphatidylcholine + H2O -> a phosphatidate + choline + H+  (cytosol)
   Genes: Ec_08_003110_1